AGORA2 Cutibacterium acnes HL096PA2: Terpenoid backbone biosynthesis
Organism: Cutibacterium acnes HL096PA2
18 reactions and 16 genes.

- Glyceraldehyde 3-phosphate + H+ + Pyruvate → CO2 + 1-deoxy-D-xylulose 5-phosphate in the cytosol. 1-deoxy-D-xylulose 5-phosphate synthase (EC 4.1.3.37), encoded by 765058.3.2042.peg.
- 1-deoxy-D-xylulose 5-phosphate + H+ + NADPH ⇌ 2-C-methyl-D-erythritol 4-phosphate + NADP+ in the cytosol. 1-deoxy-D-xylulose reductoisomerase, reversible (EC 1.1.1.267), encoded by HMPREF9338_RS06660 or WP_002518367.1.
- 2-C-methyl-D-erythritol 4-phosphate + CTP + H+ → 4-(cytidine 5-diphospho)-2-C-methyl-D-erythritol + Diphosphate in the cytosol. 2-C-methyl-D-erythritol 4-phosphate cytidylyltransferase (EC 2.7.7.60), encoded by HMPREF9338_RS03730 or WP_002517178.1.
- 4-(cytidine 5-diphospho)-2-C-methyl-D-erythritol + ATP → 2-phospho-4-(cytidine 5-diphospho)-2-C-methyl-D-erythritol + ADP + H+ in the cytosol. 4-(cytidine 5-diphospho)-2-C-methyl-D-erythritol kinase (EC 2.7.1.148), encoded by HMPREF9338_RS04595.
- 2-phospho-4-(cytidine 5-diphospho)-2-C-methyl-D-erythritol → 2-C-methyl-D-erythritol 2,4-cyclodiphosphate + CMP in the cytosol. 2-C-methyl-D-erythritol 2,4-cyclodiphosphate synthase (EC 4.6.1.12), encoded by WP_002518734.1 or HMPREF9338_RS03735.
- 2-C-methyl-D-erythritol 2,4-cyclodiphosphate + NADH → 1-hydroxy-2-methyl-2-(E)-butenyl 4-diphosphate + H2O + NAD+ in the cytosol. 2C-methyl-D-erythritol 2,4 cyclodiphosphate dehydratase (EC 1.17.7.1), encoded by HMPREF9338_RS06640.
- 1-hydroxy-2-methyl-2-(E)-butenyl 4-diphosphate + H+ + NADH → Dimethylallyl diphosphate + H2O + NAD+ in the cytosol. 1-hydroxy-2-methyl-2-(E)-butenyl 4-diphosphate reductase (dmpp) (EC 1.17.1.2), encoded by HMPREF9338_RS07570 or WP_002515204.1.
- 1-hydroxy-2-methyl-2-(E)-butenyl 4-diphosphate + H+ + NADPH ⇌ Dimethylallyl diphosphate + H2O + NADP+ in the cytosol. 4-hydroxy-3-methylbut-2-enyl diphosphate reductase (NADP), reversible (EC 1.17.1.2), encoded by HMPREF9338_RS07570 or WP_002515204.1.
- Dimethylallyl diphosphate + Leachianone G ⇌ Diphosphate + Sophoraflavanone G in the cytosol. dimethylallyl-diphosphate:leachianone-G 2-dimethylallyltransferase, encoded by HMPREF9338_RS09725.
- Dimethylallyl diphosphate + Naringenin ⇌ Flavaprenin + Diphosphate in the cytosol. dimethylallyl-diphosphate:naringenin 8-dimethylallyltransferase, encoded by WP_002515366.1 or HMPREF9338_RS05165.
- 1-hydroxy-2-methyl-2-(E)-butenyl 4-diphosphate + H+ + NADH → H2O + Isopentenyl diphosphate + NAD+ in the cytosol. 1-hydroxy-2-methyl-2-(E)-butenyl 4-diphosphate reductase (ipdp) (EC 1.17.1.2), encoded by WP_002515204.1 or HMPREF9338_RS07570.
- 2-trans,6-trans,10-trans-geranylgeranyl diphosphate(3-) + Isopentenyl diphosphate → all-trans-Pentaprenyl diphosphate + Diphosphate in the cytosol. geranylgeranyltranstransferase (EC 2.5.1.81), encoded by HMPREF9338_RS05030.
- Isopentenyl diphosphate + all-trans-Pentaprenyl diphosphate → all-trans-Hexaprenyl diphosphate + Diphosphate in the cytosol. trans-pentaprenyltranstransferase (EC 2.5.1.90), encoded by HMPREF9338_RS05030.
- all-trans-Hexaprenyl diphosphate + Isopentenyl diphosphate → all-trans-Heptaprenyl diphosphate + Diphosphate in the cytosol. trans-hexaprenyltranstransferase (EC 2.5.1.30), encoded by HMPREF9338_RS05030.
- all-trans-Heptaprenyl diphosphate + Isopentenyl diphosphate → all-trans-Octaprenyl diphosphate + Diphosphate in the cytosol. all-trans-Heptaprenyltransferase (EC 2.5.1.90), encoded by HMPREF9338_RS05030.
- Isopentenyl diphosphate + all-trans-Octaprenyl diphosphate → all-trans-Nonaprenyl diphosphate; solanesyl diphosphate + Diphosphate in the cytosol. All-trans-Octaprenyltransferase, encoded by HMPREF9338_RS05030.
- 1-hydroxy-2-methyl-2-(E)-butenyl 4-diphosphate + H+ + NADPH → H2O + Isopentenyl diphosphate + NADP+ in the cytosol. isopentenyl-diphosphateNAD(P)+ oxidoreductase (EC 1.17.1.2), encoded by WP_002515204.1 or HMPREF9338_RS07570.
- H2O + O2 + Prenyl-L-cysteine → L-cysteine + Hydrogen peroxide + Prenal in the cytosol. S-prenyl-L-cysteine:oxygen oxidoreductase, encoded by WP_002518120.1.

Genes: HMPREF9338_RS04595, HMPREF9338_RS07570, WP_002515204.1, HMPREF9338_RS06660, WP_002518367.1, 765058.3.2042.peg, HMPREF9338_RS05030, HMPREF9338_RS09725, HMPREF9338_RS06640, WP_002518734.1, HMPREF9338_RS03735, HMPREF9338_RS03730, WP_002517178.1, WP_002515366.1, HMPREF9338_RS05165, WP_002518120.1